One subsystem of Model Exported from COBRA Toolbox (emilpaulitz/PCM), a genome-scale metabolic model of an organism or community that the file does not name: 4 reactions and 1 gene.

- beta-D-glucose 6-phosphate + 0.0395638 prot_G01312 -> Glucose 1-phosphate in the chloroplast. Phosphoglucomutase (EC 5.4.2.2), encoded by ATShahdara_5G50650. KEGG R08639; MetaNetX MNXR145962.
- Glucose 1-phosphate + 0.11664 prot_G01312 -> beta-D-glucose 6-phosphate in the chloroplast. Phosphoglucomutase (reversible) (EC 5.4.2.2), encoded by ATShahdara_5G50650. KEGG R08639; MetaNetX MNXR145962.
- 2 H+, proton + Glucose 1-phosphate + 0.11664 prot_G01312 -> D-Glucose 6-phosphate in the chloroplast. alpha-D-glucose 1,6-phosphomutase (EC 5.4.2.2), encoded by ATShahdara_5G50650. KEGG R08639; MetaNetX MNXR145962.
- D-Glucose 6-phosphate + 0.0395638 prot_G01312 -> 2 H+, proton + Glucose 1-phosphate in the chloroplast. alpha-D-glucose 1,6-phosphomutase (reversible) (EC 5.4.2.2), encoded by ATShahdara_5G50650. KEGG R08639; MetaNetX MNXR145962.

Subsystem: MetaCyc:dTDP-beta-L-rhamnose biosynthesis